A KEGG organism pathway
Organism: Pseudomonas sp. 31-12 (Prokaryotes > Bacteria > other Gammaproteobacteria > Pseudomonas)
Derived from the reference map by orthology, which does not show that the pathway is active here.
Only part of this genome's gene assignments is listed here.

[Genes]
- DJ564_01340: DNA polymerase I [K02335; EC 2.7.7.7]
- recJ (DJ564_06440): single-stranded-DNA-specific exonuclease [K07462; EC 3.1.-.-]
- nth (DJ564_26095): endonuclease III [K10773; EC 3.2.2.-, 4.2.99.18]

This pathway is Base excision repair - Pseudomonas sp. 31-12.
KEGG pathway pssz03410
Class: Genetic Information Processing > Replication and repair
